Pathway: Sulfur cycle - Chloroflexus aggregans
KEGG pathway cag01320
Organism: Chloroflexus aggregans (Prokaryotes > Bacteria > Chloroflexota > Chloroflexus)
The steps and any description are KEGG's general ones. This genome's genes are matched to them by orthology.
Class: Pathway map

## Reactions
- Sulfate => Adenylyl sulfate. ATP + Sulfate <=> Diphosphate + Adenylyl sulfate (R00529, EC 2.7.7.4). Catalysed by sulfate adenylyltransferase: Cagg_1550.
- Hydrogen sulfide => L-Cysteine. O-Acetyl-L-serine + Hydrogen sulfide <=> L-Cysteine + Acetate (R00897, EC 2.5.1.47). Catalysed by cysteine synthase: Cagg_2021.
- Links Hydrogen sulfide and Sulfur. Hydrogen sulfide + NAD+ <=> Sulfur + NADH + H+ (R10419, EC 1.8.1.18). Catalysed by CoA-dependent NAD(P)H sulfur oxidoreductase: Cagg_0199.
- Links Hydrogen sulfide and Sulfur. Hydrogen sulfide + NADP+ <=> Sulfur + NADPH + H+ (R10438, EC 1.8.1.18). Catalysed by CoA-dependent NAD(P)H sulfur oxidoreductase: Cagg_0199.

## Other genes on the map
- Cagg_0501: thiosulfate dehydrogenase (quinone) large subunit [K16937; EC 1.8.5.2]

## Modules complete in this genome
- Cysteine biosynthesis, serine => cysteine (M00021)
- Sulfur reduction, sulfur => sulfide (M00986)
